Terpenoid backbone biosynthesis in Yarrowia lipolytica CLIB122
Subsystem of blankName (bioengtaltech/eciYali5-GEM), a genome-scale metabolic model of Yarrowia lipolytica CLIB122. It holds 31 reactions and 9 genes.

- farnesyl diphosphate + isopentenyl diphosphate → diphosphate + geranylgeranyl diphosphate in the lipid particle. cis-prenyltransferase step 01, encoded by YALI0C18799g or YALI0D17556g.
- isopentenyl diphosphate + geranylgeranyl diphosphate → diphosphate + pentaprenyl diphosphate in the lipid particle. cis-prenyltransferase step 02, encoded by YALI0C18799g or YALI0D17556g.
- isopentenyl diphosphate + pentaprenyl diphosphate → diphosphate + hexaprenyl diphosphate in the lipid particle. cis-prenyltransferase step 03, encoded by YALI0C18799g or YALI0D17556g.
- isopentenyl diphosphate + hexaprenyl diphosphate → diphosphate + heptaprenyl diphosphate in the lipid particle. cis-prenyltransferase step 04, encoded by YALI0C18799g or YALI0D17556g.
- isopentenyl diphosphate + heptaprenyl diphosphate → diphosphate + octaprenyl diphosphate in the lipid particle. cis-prenyltransferase step 05, encoded by YALI0C18799g or YALI0D17556g.
- isopentenyl diphosphate + octaprenyl diphosphate → diphosphate + nonaprenyl diphosphate in the lipid particle. cis-prenyltransferase step 06, encoded by YALI0C18799g or YALI0D17556g.
- isopentenyl diphosphate + nonaprenyl diphosphate → diphosphate + decaprenyl diphosphate in the lipid particle. cis-prenyltransferase step 07, encoded by YALI0C18799g or YALI0D17556g.
- isopentenyl diphosphate + decaprenyl diphosphate → diphosphate + undecaprenyl diphosphate in the lipid particle. cis-prenyltransferase step 08, encoded by YALI0C18799g or YALI0D17556g.
- isopentenyl diphosphate + undecaprenyl diphosphate → diphosphate + dodecaprenyl diphosphate in the lipid particle. cis-prenyltransferase step 09, encoded by YALI0C18799g or YALI0D17556g.
- isopentenyl diphosphate + dodecaprenyl diphosphate → diphosphate + tridecaprenyl diphosphate in the lipid particle. cis-prenyltransferase step 10, encoded by YALI0C18799g or YALI0D17556g.
- isopentenyl diphosphate + tridecaprenyl diphosphate → diphosphate + tetradecaprenyl diphosphate in the lipid particle. cis-prenyltransferase step 11, encoded by YALI0C18799g or YALI0D17556g.
- isopentenyl diphosphate + tetradecaprenyl diphosphate → diphosphate + pentadecaprenyl diphosphate in the lipid particle. cis-prenyltransferase step 12, encoded by YALI0C18799g or YALI0D17556g.
- isopentenyl diphosphate + pentadecaprenyl diphosphate → diphosphate + hexadecaprenyl diphosphate in the lipid particle. cis-prenyltransferase step 13, encoded by YALI0C18799g or YALI0D17556g.
- isopentenyl diphosphate + hexadecaprenyl diphosphate ⇌ diphosphate + heptadecaprenyl diphosphate in the lipid particle. cis-prenyltransferase step 14, encoded by YALI0C18799g or YALI0D17556g.
- isopentenyl diphosphate + heptadecaprenyl diphosphate ⇌ diphosphate + octadecaprenyl diphosphate in the lipid particle. cis-prenyltransferase step 15, encoded by YALI0C18799g or YALI0D17556g.
- isopentenyl diphosphate + octadecaprenyl diphosphate → diphosphate + nonadecaprenyl diphosphate in the lipid particle. cis-prenyltransferase step 16, encoded by YALI0C18799g or YALI0D17556g.
- isopentenyl diphosphate + nonadecaprenyl diphosphate → diphosphate + icosaprenyl diphosphate in the lipid particle. cis-prenyltransferase step 17, encoded by YALI0C18799g or YALI0D17556g.
- isopentenyl diphosphate + icosaprenyl diphosphate → diphosphate + henicosaprenyl diphosphate in the lipid particle. cis-prenyltransferase step 18, encoded by YALI0C18799g or YALI0D17556g.
- isopentenyl diphosphate + henicosaprenyl diphosphate → diphosphate + docosaprenyl diphosphate in the lipid particle. cis-prenyltransferase step 19, encoded by YALI0C18799g or YALI0D17556g.
- isopentenyl diphosphate + prenyl diphosphate → diphosphate + geranyl diphosphate in the cytoplasm. dimethylallyltranstransferase, encoded by YALI0E05753g.
- isopentenyl diphosphate + geranyl diphosphate → diphosphate + farnesyl diphosphate in the cytoplasm. geranyltranstransferase, encoded by YALI0E05753g.
- isopentenyl diphosphate + farnesyl diphosphate → diphosphate + geranylgeranyl diphosphate in the cytoplasm. farnesyltranstransferase, encoded by YALI0D17050g.
- isopentenyl diphosphate + geranylgeranyl diphosphate → diphosphate + pentaprenyl diphosphate in the cytoplasm. geranylgeranyltranstransferase, no gene assigned.
- 2 H+_p+1 + 2 NADPH + 3-hydroxy-3-methylglutaryl-CoA → 2 NADP(+) + (R)-mevalonate + CoA in the cytoplasm. hydroxymethylglutaryl CoA reductase, encoded by YALI0E04807g.
- ATP + (R)-mevalonate → H+_p+1 + ADP + (R)-5-phosphomevalonic acid in the cytoplasm. mevalonate kinase (atp), encoded by YALI0B16038g.
- ATP + (R)-5-phosphomevalonic acid → ADP + (R)-5-diphosphomevalonic acid in the cytoplasm. phosphomevalonate kinase, encoded by YALI0E06193g.
- ATP + (R)-5-diphosphomevalonic acid → ADP + phosphate + isopentenyl diphosphate + CO2 in the cytoplasm. mevalonate pyrophoshate decarboxylase, encoded by YALI0F05632g.
- isopentenyl diphosphate ⇌ prenyl diphosphate in the cytoplasm. isopentenyl-diphosphate D-isomerase, encoded by YALI0F04015g.
- CTP + (R)-mevalonate → H+_p+1 + CDP + (R)-5-phosphomevalonic acid in the cytoplasm. mevalonate kinase (ctp), encoded by YALI0B16038g.
- GTP + (R)-mevalonate → H+_p+1 + GDP + (R)-5-phosphomevalonic acid in the cytoplasm. mevalonate kinase (gtp), encoded by YALI0B16038g.
- UTP + (R)-mevalonate → H+_p+1 + UDP + (R)-5-phosphomevalonic acid in the cytoplasm. mevalonate kinase (UTP), encoded by YALI0B16038g.

Genes: YALI0C18799g, YALI0D17556g, YALI0E05753g, YALI0D17050g, YALI0E04807g, YALI0F04015g, YALI0B16038g, YALI0F05632g, YALI0E06193g